One subsystem of iEhel (maureencarey/paradigm), a genome-scale metabolic model of an organism or community that the file does not name: 18 reactions.
The model file names no subsystems; reactions are grouped by the subsystem or pathway that their identifiers have in BiGG, VMH, KEGG or MetaCyc, so a group may be only a fragment of its pathway.

- Acetyl-CoA + D-Glucosamine 1-phosphate → N-Acetyl-D-glucosamine 1-phosphate + CoA + H+ in the cytoplasm. Glucosamine-1-phosphate N-acetyltransferase (EC 2.3.1.157, 2.3.1.4), no gene assigned.
- N-Acetyl-D-glucosamine 1-phosphate + H+ + UTP → Diphosphate + UDP-N-acetyl-D-glucosamine in the cytoplasm. UDP-N-acetylglucosamine diphosphorylase (EC 2.7.7.23), no gene assigned.
- GDP + H+ + D-Mannose 1-phosphate → GDP-D-mannose + Phosphate in the cytoplasm. Mannose-1-phosphate guanylyltransferase (GDP) (EC 2.7.7.22), no gene assigned.
- D-Glucose 1-phosphate + H+ + UTP → Diphosphate + UDPglucose in the cytoplasm. UTP-glucose-1-phosphate uridylyltransferase (irreversible) (EC 2.7.7.9, 2.7.7.64), no gene assigned.
- CTP + D-Glucose 1-phosphate + H+ → CDP-glucose + Diphosphate in the cytoplasm. Alpha-D-glucose cytidylyltransferase (EC 2.7.7.33), no gene assigned.
- DTTP + D-Glucose 1-phosphate + H+ → DTDPglucose + Diphosphate in the cytoplasm. Glucose-1-phosphate thymidylyltransferase (EC 2.7.7.24), no gene assigned.
- D-Glucosamine 1-phosphate → D-Glucosamine 6-phosphate in the cytoplasm. Phosphoglucosamine mutase (EC 5.4.2.10), no gene assigned.
- D-Fructose 6-phosphate + L-Glutamine → D-Glucosamine 6-phosphate + L-Glutamate in the cytoplasm. Glutamine-fructose-6-phosphate transaminase (EC 2.6.1.16), no gene assigned.
- ATP [cytoplasm] + CoA [cytoplasm] + H+ [extracellular] + Tetradecanoate (n-C14:0) [extracellular] → AMP [cytoplasm] + H+ [cytoplasm] + Diphosphate [cytoplasm] + Tetradecanoyl-CoA (n-C14:0CoA) [cytoplasm]. Fatty-acid-CoA ligase (tetradecanoate transport via vectoral Co-A coupling), no gene assigned.
- ATP [cytoplasm] + CoA [cytoplasm] + H+ [extracellular] + Tetradecenoate (n-C14:1) [extracellular] → AMP [cytoplasm] + H+ [cytoplasm] + Diphosphate [cytoplasm] + Tetradecenoyl-CoA (n-C14:1CoA) [cytoplasm]. Fatty-acid-CoA ligase (tetradecenoate transport via vectoral Co-A coupling), no gene assigned.
- ATP [cytoplasm] + CoA [cytoplasm] + H+ [extracellular] + Hexadecanoate (n-C16:0) [extracellular] → AMP [cytoplasm] + H+ [cytoplasm] + Palmitoyl-CoA (n-C16:0CoA) [cytoplasm] + Diphosphate [cytoplasm]. Fatty-acid-CoA ligase (hexadecanoate transport via vectoral Co-A coupling), no gene assigned.
- ATP [cytoplasm] + CoA [cytoplasm] + H+ [extracellular] + Octadecenoate (n-C18:1) [extracellular] → AMP [cytoplasm] + H+ [cytoplasm] + Octadecenoyl-CoA (n-C18:1CoA) [cytoplasm] + Diphosphate [cytoplasm]. Fatty-acid-CoA ligase (octadecenoate transport via vectoral Co-A coupling), no gene assigned.
- ATP [cytoplasm] + CoA [cytoplasm] + H+ [extracellular] + Hexanoate (n-C6:0) [extracellular] → AMP [cytoplasm] + H+ [cytoplasm] + Hexanoyl-CoA (n-C6:0CoA) [cytoplasm] + Diphosphate [cytoplasm]. Fatty-acid-CoA ligase (hexanoate transport via vectoral Co-A coupling), no gene assigned.
- ATP [cytoplasm] + CoA [cytoplasm] + Decanoate (n-C10:0) [extracellular] + H+ [extracellular] → AMP [cytoplasm] + Decanoyl-CoA (n-C10:0CoA) [cytoplasm] + H+ [cytoplasm] + Diphosphate [cytoplasm]. Fatty-acid-CoA ligase (decanoate transport via vectoral Co-A coupling), no gene assigned.
- ATP [cytoplasm] + CoA [cytoplasm] + H+ [extracellular] + Hexadecenoate (n-C16:1) [extracellular] → AMP [cytoplasm] + H+ [cytoplasm] + Hexadecenoyl-CoA (n-C16:1CoA) [cytoplasm] + Diphosphate [cytoplasm]. Fatty-acid-CoA ligase (hexadecenoate transport via vectoral Co-A coupling), no gene assigned.
- ATP [cytoplasm] + CoA [cytoplasm] + H+ [extracellular] + Octadecanoate (n-C18:0) [extracellular] → AMP [cytoplasm] + H+ [cytoplasm] + Diphosphate [cytoplasm] + Stearoyl-CoA (n-C18:0CoA) [cytoplasm]. Fatty-acid-CoA ligase (octadecanoate transport via vectoral Co-A coupling), no gene assigned.
- ATP [cytoplasm] + CoA [cytoplasm] + Dodecanoate (n-C12:0) [extracellular] + H+ [extracellular] → AMP [cytoplasm] + Dodecanoyl-CoA (n-C12:0CoA) [cytoplasm] + H+ [cytoplasm] + Diphosphate [cytoplasm]. Fatty-acid-CoA ligase (dodecanoate transport via vectoral Co-A coupling), no gene assigned.
- ATP [cytoplasm] + CoA [cytoplasm] + H+ [extracellular] + Octanoate (n-C8:0) [extracellular] → AMP [cytoplasm] + H+ [cytoplasm] + Octanoyl-CoA (n-C8:0CoA) [cytoplasm] + Diphosphate [cytoplasm]. Fatty-acid-CoA ligase (octanoate transport via vectoral Co-A coupling), no gene assigned.

Subsystem: Cell Envelope Biosynthesis